One subsystem of SRR9222136.asm1 (Gibbons-Lab/2021_microbiome_course_data), a genome-scale metabolic model of an organism or community that the file does not name: 11 reactions and 9 genes.
The model file names no subsystems; reactions are grouped by the subsystem or pathway that their identifiers have in BiGG, VMH, KEGG or MetaCyc, so a group may be only a fragment of its pathway.

reaction | equation | compartment | EC | gene rule | PMID
L Aspartate 3 hydroxylase | 2-Oxoglutarate + L-Aspartate + O2 -> Erythro 3 HydroxyL aspartate + CO2 + Succinate | cytosol | - | - | -
Ferribactin synthase  P putida specific | L-2,4-Diaminobutanoate + Erythro 3 HydroxyL aspartate + L-Aspartate + Glycine + N5 hydroxyL ornithine + Ornithine + L-Serine + H+ -> Ferribactin Pputida KT2440 specific + 6 H2O | cytosol | - | k141_49_20 | -
Carboxymycobactin secretion  to periplasm | Carboxymycobactin T (R=8 carbon, final carbon is carboxyl group) [cytosol] + H+ [periplasm] -> Carboxymycobactin T (R=8 carbon, final carbon is carboxyl group) [periplasm] + H+ [cytosol] | several | - | - | -
Carboxymycobactin secretion  to extracellular | Carboxymycobactin T (R=8 carbon, final carbon is carboxyl group) [periplasm] + H+ [periplasm] -> Carboxymycobactin T (R=8 carbon, final carbon is carboxyl group) [extracellular space] + H+ [cytosol] | several | - | - | -
Iron transport from ferric dicitrate via ABC system  periplasm | ATP [cytosol] + Fe(III)dicitrate [periplasm] + H2O [cytosol] -> ADP [cytosol] + Fe(III)dicitrate [cytosol] + H+ [cytosol] + Phosphate [cytosol] | several | - | k141_44_309 or (k141_44_310 and k141_73_343) | -
Ferric dicitrate chelation | 2 Citrate + Iron (Fe3+) <-> Fe(III)dicitrate | cytosol | - | none (spontaneous) | -
L ornithine 5 monooxygenase | NADH + O2 + Ornithine -> H2O + N5 hydroxyL ornithine + NAD+ | cytosol | - | - | -
Pyoverdine maduration I | Ferribactin Pputida KT2440 specific -> Pyoverdine precursor I | periplasm | - | k141_44_149 | -
Pyoverdine maduration 2 | Pyoverdine precursor I -> Pyoverdine P putida specific | periplasm | - | k141_59_35 | -
Pyoverdine export system | ATP [cytosol] + H2O [cytosol] + Pyoverdine P putida specific [periplasm] -> ADP [cytosol] + H+ [cytosol] + Phosphate [cytosol] + Pyoverdine P putida specific [extracellular space] | several | - | k141_59_241 and k141_73_389 and k141_73_508 | -
Ferripyoverdine complex formation  P putida KT2440 specific | Iron (Fe3+) + Pyoverdine P putida specific <-> Ferrypyoverdine P putida KT2440 specific | extracellular space | - | none (spontaneous) | -

Genes: k141_49_20, k141_44_309, k141_44_310, k141_73_343, k141_59_241, k141_73_389, k141_73_508, k141_44_149, k141_59_35

Subsystem: Iron uptake and metabolism